Pathway: Microbial metabolism in diverse environments - Methylotenera mobilis
KEGG pathway mmb01120
Organism: Methylotenera mobilis (Prokaryotes > Bacteria > Betaproteobacteria > Methylotenera)
Projected from a reference pathway through KEGG orthologs, so not all of it need apply to this organism.
Class: Organism

[Pentose phosphate pathway (Pentose phosphate cycle) (module M00004, complete in this genome)]
(1) beta-D-Glucose 6-phosphate <=> D-Glucono-1,5-lactone 6-phosphate. beta-D-Glucose 6-phosphate + NADP+ <=> D-Glucono-1,5-lactone 6-phosphate + NADPH + H+ (R02736, EC 1.1.1.363, 1.1.1.49). Catalysed by glucose-6-phosphate 1-dehydrogenase: Mmol_1527. Alternatively: beta-D-Glucose 6-phosphate + NAD+ <=> D-Glucono-1,5-lactone 6-phosphate + NADH + H+ (R10907, EC 1.1.1.363). Catalysed by glucose-6-phosphate 1-dehydrogenase: Mmol_1527.
(2) D-Glucono-1,5-lactone 6-phosphate <=> 6-Phospho-D-gluconate. D-Glucono-1,5-lactone 6-phosphate + H2O <=> 6-Phospho-D-gluconate (R02035, EC 3.1.1.31). Catalysed by 6-phosphogluconolactonase: Mmol_1526.
(3) 6-Phospho-D-gluconate <=> D-Ribulose 5-phosphate. 6-Phospho-D-gluconate + NADP+ <=> D-Ribulose 5-phosphate + CO2 + NADPH + H+ (R01528, EC 1.1.1.44). Catalysed by 6-phosphogluconate dehydrogenase: Mmol_0143. Alternatively: 6-Phospho-D-gluconate + NAD+ <=> D-Ribulose 5-phosphate + CO2 + NADH + H+ (R10221, EC 1.1.1.343). Catalysed by 6-phosphogluconate dehydrogenase: Mmol_0143.
(4) D-Ribulose 5-phosphate <=> D-Xylulose 5-phosphate (R01529, EC 5.1.3.1). Catalysed by ribulose-phosphate 3-epimerase: Mmol_2239.
(5) From the product of step 3: D-Ribulose 5-phosphate <=> D-Ribose 5-phosphate. D-Ribose 5-phosphate <=> D-Ribulose 5-phosphate (R01056, EC 5.3.1.6). Catalysed by ribose 5-phosphate isomerase A: Mmol_0287, Mmol_1429.
(6) D-Ribose 5-phosphate + D-Xylulose 5-phosphate <=> Sedoheptulose 7-phosphate + D-Glyceraldehyde 3-phosphate. Sedoheptulose 7-phosphate + D-Glyceraldehyde 3-phosphate <=> D-Ribose 5-phosphate + D-Xylulose 5-phosphate (R01641, EC 2.2.1.1). Catalysed by transketolase: Mmol_1980.
(7) Sedoheptulose 7-phosphate + D-Glyceraldehyde 3-phosphate <=> D-Erythrose 4-phosphate + D-Fructose 6-phosphate (R08575, EC 2.2.1.2). Catalysed by transaldolase: Mmol_1339.
(8) D-Erythrose 4-phosphate + D-Xylulose 5-phosphate <=> D-Fructose 6-phosphate + D-Glyceraldehyde 3-phosphate. D-Fructose 6-phosphate + D-Glyceraldehyde 3-phosphate <=> D-Erythrose 4-phosphate + D-Xylulose 5-phosphate (R01067, EC 2.2.1.1). Catalysed by transketolase: Mmol_1980.
(9) D-Fructose 6-phosphate <=> alpha-D-Glucose 6-phosphate. alpha-D-Glucose 6-phosphate <=> D-Fructose 6-phosphate (R13199, EC 5.3.1.9). Catalysed by glucose-6-phosphate isomerase: Mmol_0827.
(10) alpha-D-Glucose 6-phosphate <=> beta-D-Glucose 6-phosphate (R02739, EC 5.1.3.15, 5.3.1.9). Catalysed by glucose-6-phosphate 1-epimerase: Mmol_0397; glucose-6-phosphate isomerase: Mmol_0827.

[Methylcitrate cycle (module M00982, complete in this genome)]
(1) Oxaloacetate + Propanoyl-CoA <=> 2-Methylcitrate. 2-Methylcitrate + CoA <=> Propanoyl-CoA + Oxaloacetate + H2O (R00931, EC 2.3.3.5). Catalysed by 2-methylcitrate synthase: Mmol_0749.
(2) 2-Methylcitrate <=> 2-Methyl-trans-aconitate. Reaction R11263. No gene is listed for this step.
(3) 2-Methyl-trans-aconitate <=> (Z)-But-2-ene-1,2,3-tricarboxylate. Reaction R11264. No gene is listed for this step.
- Alternative to steps 2-3: 2-Methylcitrate <=> (Z)-But-2-ene-1,2,3-tricarboxylate. 2-Methylcitrate <=> (Z)-But-2-ene-1,2,3-tricarboxylate + H2O (R04424, EC 4.2.1.79). Catalysed by 2-methylcitrate dehydratase: Mmol_0748.
(4) (Z)-But-2-ene-1,2,3-tricarboxylate <=> (2S,3R)-3-Hydroxybutane-1,2,3-tricarboxylate. (2S,3R)-3-Hydroxybutane-1,2,3-tricarboxylate <=> (Z)-But-2-ene-1,2,3-tricarboxylate + H2O (R04425, EC 4.2.1.99). Catalysed by aconitate hydratase 2 / 2-methylisocitrate dehydratase: Mmol_0766.
(5) (2S,3R)-3-Hydroxybutane-1,2,3-tricarboxylate <=> Succinate. (2S,3R)-3-Hydroxybutane-1,2,3-tricarboxylate <=> Pyruvate + Succinate (R00409, EC 4.1.3.30). Catalysed by methylisocitrate lyase: Mmol_0750.
(6) Succinate <=> Fumarate. Quinone + Succinate <=> Hydroquinone + Fumarate (R02164, EC 1.3.5.1). Catalysed by succinate dehydrogenase flavoprotein subunit: Mmol_0759; succinate dehydrogenase iron-sulfur subunit: Mmol_0760; succinate dehydrogenase cytochrome b subunit: Mmol_0757; succinate dehydrogenase membrane anchor subunit: Mmol_0758.
(7) Fumarate <=> (S)-Malate. (S)-Malate <=> Fumarate + H2O (R01082, EC 4.2.1.2). Catalysed by fumarate hydratase, class I: Mmol_0764.
(8) (S)-Malate <=> Oxaloacetate. (S)-Malate + Quinone <=> Oxaloacetate + Hydroquinone (R00361, EC 1.1.5.4). Catalysed by malate dehydrogenase (quinone): Mmol_1044.

[Entner-Doudoroff pathway, glucose-6P => glyceraldehyde-3P + pyruvate (module M00008, complete in this genome)]
(1) beta-D-Glucose 6-phosphate <=> D-Glucono-1,5-lactone 6-phosphate. Reaction R02736 (Mmol_1527), as in step 1 of module M00004.
(2) D-Glucono-1,5-lactone 6-phosphate <=> 6-Phospho-D-gluconate. Reaction R02035 (Mmol_1526), as in step 2 of module M00004.
(3) 6-Phospho-D-gluconate <=> 2-Dehydro-3-deoxy-6-phospho-D-gluconate. 6-Phospho-D-gluconate <=> 2-Dehydro-3-deoxy-6-phospho-D-gluconate + H2O (R02036, EC 4.2.1.12). Catalysed by phosphogluconate dehydratase: Mmol_1727.
(4) 2-Dehydro-3-deoxy-6-phospho-D-gluconate <=> D-Glyceraldehyde 3-phosphate + Pyruvate (R05605, EC 4.1.2.14). Catalysed by 2-dehydro-3-deoxyphosphogluconate aldolase / (4S)-4-hydroxy-2-oxoglutarate aldolase: Mmol_1726.

[Assimilatory nitrate reduction, nitrate => ammonia (module M00531, complete in this genome)]
(1) Nitrate <=> Nitrite. Nitrite + Acceptor + H2O <=> Nitrate + Reduced acceptor (R00798, EC 1.7.99.-). Catalysed by assimilatory nitrate reductase catalytic subunit: Mmol_1648.
(2) Nitrite <=> Ammonia. Ammonia + 3 NAD+ + 2 H2O <=> Nitrite + 3 NADH + 3 H+ (R00787, EC 1.7.1.4). Catalysed by nitrite reductase [NAD(P)H] small subunit: Mmol_1649; nitrite reductase [NAD(P)H] large subunit: Mmol_1652. Alternatively: Ammonia + 3 NADP+ + 2 H2O <=> Nitrite + 3 NADPH + 3 H+ (R00789, EC 1.7.1.4). Catalysed by nitrite reductase [NAD(P)H] small subunit: Mmol_1649; nitrite reductase [NAD(P)H] large subunit: Mmol_1652.

[Pentose phosphate pathway, archaea, fructose-6P => ribose-5P (module M00580, complete in this genome)]
(1) D-Fructose 6-phosphate <=> D-arabino-Hex-3-ulose 6-phosphate. D-arabino-Hex-3-ulose 6-phosphate <=> D-Fructose 6-phosphate (R05339, EC 5.3.1.27). Catalysed by 6-phospho-3-hexuloisomerase: Mmol_1337.
(2) D-arabino-Hex-3-ulose 6-phosphate <=> D-Ribulose 5-phosphate. D-Ribulose 5-phosphate + Formaldehyde <=> D-arabino-Hex-3-ulose 6-phosphate (R05338, EC 4.1.2.43). Catalysed by 3-hexulose-6-phosphate synthase: Mmol_0313, Mmol_1338.
(3) D-Ribulose 5-phosphate <=> D-Ribose 5-phosphate. Reaction R01056 (Mmol_0287, Mmol_1429), as in step 5 of module M00004.

[Reductive citrate cycle (Arnon-Buchanan cycle) (module M00173, partly present)]
(1) Acetyl-CoA <=> Pyruvate. Reaction R01196 or R10866. No gene is listed for this step.
(2) Pyruvate <=> Phosphoenolpyruvate. ATP + Pyruvate + H2O <=> AMP + Phosphoenolpyruvate + Orthophosphate (R00199, EC 2.7.9.2). Catalysed by pyruvate, water dikinase: Mmol_1348.
(3) Phosphoenolpyruvate <=> Oxaloacetate. Reaction R00345. No gene is listed for this step.
- Alternative to steps 2-3: Pyruvate <=> Oxaloacetate. ATP + Pyruvate + HCO3- <=> ADP + Orthophosphate + Oxaloacetate (R00344, EC 6.4.1.1). Catalysed by pyruvate carboxylase subunit A: Mmol_1149; pyruvate carboxylase subunit B: Mmol_1150.
(4) Oxaloacetate <=> (S)-Malate. Reaction R00342. No gene is listed for this step.
(5) (S)-Malate <=> Fumarate. Reaction R01082 (Mmol_0764), as in step 7 of module M00982.
(6) Fumarate <=> Succinate. Reaction R02164 (Mmol_0759, Mmol_0760, Mmol_0757, Mmol_0758), as in step 6 of module M00982.
(7) Succinate <=> Succinyl-CoA. ATP + Succinate + CoA <=> ADP + Orthophosphate + Succinyl-CoA (R00405, EC 6.2.1.5). Catalysed by succinyl-CoA synthetase alpha subunit: Mmol_0677; succinyl-CoA synthetase beta subunit: Mmol_0676.
(8) Succinyl-CoA <=> 2-Oxoglutarate. Reaction R01197. No gene is listed for this step.
(9) 2-Oxoglutarate <=> Isocitrate. Isocitrate + NADP+ <=> 2-Oxoglutarate + CO2 + NADPH + H+ (R00267, EC 1.1.1.42). Catalysed by isocitrate dehydrogenase: Mmol_0597.
(10) Isocitrate <=> cis-Aconitate. Isocitrate <=> cis-Aconitate + H2O (R01900, EC 4.2.1.3). Catalysed by aconitate hydratase 2 / 2-methylisocitrate dehydratase: Mmol_0766.
(11) cis-Aconitate <=> Citrate. Citrate <=> cis-Aconitate + H2O (R01325, EC 4.2.1.3). Catalysed by aconitate hydratase 2 / 2-methylisocitrate dehydratase: Mmol_0766.
(12) Citrate <=> (3S)-Citryl-CoA. Reaction R01322. No gene is listed for this step.
(13) (3S)-Citryl-CoA <=> Oxaloacetate + Acetyl-CoA. Reaction R00354. No gene is listed for this step.

[Reductive pentose phosphate cycle (Calvin cycle) (module M00165, partly present)]
(1) CO2 + D-Ribulose 1,5-bisphosphate <=> 3-Phospho-D-glycerate. Reaction R00024. No gene is listed for this step.
(2) 3-Phospho-D-glycerate <=> 3-Phospho-D-glyceroyl phosphate. ATP + 3-Phospho-D-glycerate <=> ADP + 3-Phospho-D-glyceroyl phosphate (R01512, EC 2.7.2.3). Catalysed by phosphoglycerate kinase: Mmol_1978.
(3) 3-Phospho-D-glyceroyl phosphate <=> D-Glyceraldehyde 3-phosphate. D-Glyceraldehyde 3-phosphate + Orthophosphate + NAD+ <=> 3-Phospho-D-glyceroyl phosphate + NADH + H+ (R01061, EC 1.2.1.12). Catalysed by glyceraldehyde 3-phosphate dehydrogenase (phosphorylating): Mmol_1979.
(4) D-Glyceraldehyde 3-phosphate <=> Glycerone phosphate (R01015, EC 5.3.1.1). Catalysed by triosephosphate isomerase (TIM): Mmol_1608, Mmol_1626.
(5) D-Glyceraldehyde 3-phosphate + Glycerone phosphate <=> D-Fructose 1,6-bisphosphate. Reaction R01068. No gene is listed for this step.
(6) D-Fructose 1,6-bisphosphate <=> D-Fructose 6-phosphate. Reaction R00762. No gene is listed for this step.
(7) D-Fructose 6-phosphate + D-Glyceraldehyde 3-phosphate <=> D-Erythrose 4-phosphate + D-Xylulose 5-phosphate. Reaction R01067 (Mmol_1980), as in step 8 of module M00004.
(8) D-Erythrose 4-phosphate + Glycerone phosphate <=> Sedoheptulose 1,7-bisphosphate. Reaction R01829. No gene is listed for this step.
(9) From the product of step 7: D-Erythrose 4-phosphate + D-Fructose 6-phosphate <=> Sedoheptulose 7-phosphate + D-Glyceraldehyde 3-phosphate. Reaction R08575 (Mmol_1339), as in step 7 of module M00004.
(10) From the product of step 8: Sedoheptulose 1,7-bisphosphate <=> Sedoheptulose 7-phosphate. Reaction R01845. No gene is listed for this step.
(11) Sedoheptulose 7-phosphate + D-Glyceraldehyde 3-phosphate <=> D-Ribose 5-phosphate + D-Xylulose 5-phosphate. Reaction R01641 (Mmol_1980), as in step 6 of module M00004.
(12) D-Ribose 5-phosphate <=> D-Ribulose 5-phosphate. Reaction R01056 (Mmol_0287, Mmol_1429), as in step 5 of module M00004.
(13) From the product of step 11: D-Xylulose 5-phosphate <=> D-Ribulose 5-phosphate. Reaction R01529 (Mmol_2239), as in step 4 of module M00004.
(14) D-Ribulose 5-phosphate <=> D-Ribulose 1,5-bisphosphate. Reaction R01523. No gene is listed for this step.

[Denitrification, nitrate => nitrogen (module M00529, partly present)]
(1) Nitrate <=> Nitrite. Reaction R00798 (Mmol_1648), as in step 1 of module M00531.
(2) Nitrite <=> Nitric oxide. Nitric oxide + H2O + Ferricytochrome c <=> Nitrite + Ferrocytochrome c + H+ (R00783, EC 1.7.2.1). Catalysed by nitrite reductase (NO-forming): Mmol_1061. Alternatively: Nitric oxide + H2O + Oxidized azurin <=> Nitrite + Reduced azurin + H+ (R00785, EC 1.7.2.1). Catalysed by nitrite reductase (NO-forming): Mmol_1061.
(3) Nitric oxide <=> Nitrous oxide. 2 Nitric oxide + 2 Ferrocytochrome c + 2 H+ <=> Nitrous oxide + 2 Ferricytochrome c + H2O (R00294, EC 1.7.2.5). Catalysed by nitric oxide reductase subunit C: Mmol_1050; nitric oxide reductase subunit B: Mmol_1051.
(4) Nitrous oxide <=> Nitrogen. Reaction R02804. No gene is listed for this step.

[Further reactions]
- Acetyl-CoA <=> Malonyl-CoA. ATP + Acetyl-CoA + HCO3- <=> ADP + Orthophosphate + Malonyl-CoA (R00742, EC 6.4.1.2). Catalysed by acetyl-CoA carboxylase, biotin carboxylase subunit: Mmol_0155; acetyl-CoA carboxylase carboxyl transferase subunit alpha: Mmol_1288; acetyl-CoA carboxylase carboxyl transferase subunit beta: Mmol_0982; acetyl-CoA carboxylase biotin carboxyl carrier protein: Mmol_0156.
- L-erythro-3-Methylmalyl-CoA <=> 2-Methylfumaryl-CoA. L-erythro-3-Methylmalyl-CoA <=> 2-Methylfumaryl-CoA + H2O (R05076, EC 4.2.1.148). Catalysed by 2-methylfumaryl-CoA hydratase: Mmol_0752.
- 2-Hydroxymuconate <=> gamma-Oxalocrotonate (R03966, EC 5.3.2.6). Catalysed by 4-oxalocrotonate tautomerase: Mmol_0773.
- 2-Hydroxy-5-methyl-cis,cis-muconate <=> 2-Oxo-5-methyl-cis-muconate (R05389, EC 5.3.2.6). Catalysed by 4-oxalocrotonate tautomerase: Mmol_0773.
- Oxaloacetate + Acetyl-CoA <=> Citrate. Citrate + CoA <=> Acetyl-CoA + H2O + Oxaloacetate (R00351, EC 2.3.3.1, 2.3.3.5). Catalysed by citrate synthase: Mmol_0197; 2-methylcitrate synthase: Mmol_0749.
- Isocitrate <=> Oxalosuccinate. Isocitrate + NADP+ <=> Oxalosuccinate + NADPH + H+ (R01899, EC 1.1.1.42). Catalysed by isocitrate dehydrogenase: Mmol_0597.
- Oxalosuccinate <=> 2-Oxoglutarate. Oxalosuccinate <=> 2-Oxoglutarate + CO2 (R00268, EC 1.1.1.42). Catalysed by isocitrate dehydrogenase: Mmol_0597.
- 2-Oxoglutarate <=> L-Glutamate. L-Glutamate + NADP+ + H2O <=> 2-Oxoglutarate + Ammonia + NADPH + H+ (R00248, EC 1.4.1.13). Catalysed by glutamate synthase (NADPH) large chain: Mmol_2309; glutamate synthase (NADPH) small chain: Mmol_2308.
- Glycine <=> L-Serine. 5,10-Methylenetetrahydrofolate + Glycine + H2O <=> Tetrahydrofolate + L-Serine (R00945, EC 2.1.2.1). Catalysed by glycine hydroxymethyltransferase: Mmol_1559.
- 2-Phospho-D-glycerate <=> Phosphoenolpyruvate. 2-Phospho-D-glycerate <=> Phosphoenolpyruvate + H2O (R00658, EC 4.2.1.11). Catalysed by enolase 1/2/3: Mmol_1550.
- trans-Cinnamate <=> cis-3-(3-Carboxyethenyl)-3,5-cyclohexadiene-1,2-diol. trans-Cinnamate + Oxygen + NADH + H+ <=> cis-3-(3-Carboxyethenyl)-3,5-cyclohexadiene-1,2-diol + NAD+ (R06783, EC 1.14.12.19). Catalysed by 3-phenylpropionate/trans-cinnamate dioxygenase ferredoxin component: Mmol_1123.
- CO2 <=> Formylmethanofuran. Formylmethanofuran + 2 Oxidized ferredoxin + H2O <=> Methanofuran + 2 Reduced ferredoxin + CO2 + 2 H+ (R03015, EC 1.2.7.12). Catalysed by formylmethanofuran dehydrogenase subunit A: Mmol_0861; formylmethanofuran dehydrogenase subunit B: Mmol_0862; formylmethanofuran dehydrogenase subunit C: Mmol_0858.
- Formylmethanofuran <=> 5-Formyl-5,6,7,8-tetrahydromethanopterin. Formylmethanofuran + 5,6,7,8-Tetrahydromethanopterin <=> Methanofuran + 5-Formyl-5,6,7,8-tetrahydromethanopterin (R03390, EC 2.3.1.101). Catalysed by formylmethanofuran--tetrahydromethanopterin N-formyltransferase: Mmol_0859.
- 5-Formyl-5,6,7,8-tetrahydromethanopterin <=> 5,10-Methenyltetrahydromethanopterin. 5,10-Methenyltetrahydromethanopterin + H2O <=> 5-Formyl-5,6,7,8-tetrahydromethanopterin + H+ (R03464, EC 3.5.4.27). Catalysed by methenyltetrahydromethanopterin cyclohydrolase: Mmol_1344.
- Acetate <=> Acetyl-CoA. ATP + Acetate + CoA <=> AMP + Diphosphate + Acetyl-CoA (R00235, EC 6.2.1.1). Catalysed by acetyl-CoA synthetase: Mmol_0763, Mmol_1379.
- 10-Formyltetrahydrofolate <=> 5,10-Methenyltetrahydrofolate. 5,10-Methenyltetrahydrofolate + H2O <=> 10-Formyltetrahydrofolate + H+ (R01655, EC 3.5.4.9). Catalysed by methylenetetrahydrofolate dehydrogenase (NADP+) / methenyltetrahydrofolate cyclohydrolase: Mmol_0217.
- 5,10-Methenyltetrahydrofolate <=> 5,10-Methylenetetrahydrofolate. 5,10-Methylenetetrahydrofolate + NADP+ <=> 5,10-Methenyltetrahydrofolate + NADPH (R01220, EC 1.5.1.5). Catalysed by methylenetetrahydrofolate dehydrogenase (NADP+) / methenyltetrahydrofolate cyclohydrolase: Mmol_0217.
- 5,10-Methylenetetrahydrofolate <=> 5-Methyltetrahydrofolate. 5-Methyltetrahydrofolate + NAD+ <=> 5,10-Methylenetetrahydrofolate + NADH + H+ (R07168, EC 1.5.1.54). Catalysed by methylenetetrahydrofolate reductase (NADH): Mmol_2189.
- L-Aspartate <=> 4-Phospho-L-aspartate. ATP + L-Aspartate <=> ADP + 4-Phospho-L-aspartate (R00480, EC 2.7.2.4). Catalysed by aspartate kinase: Mmol_1906.
- 4-Phospho-L-aspartate <=> L-Aspartate 4-semialdehyde. L-Aspartate 4-semialdehyde + Orthophosphate + NADP+ <=> 4-Phospho-L-aspartate + NADPH + H+ (R02291, EC 1.2.1.11). Catalysed by aspartate-semialdehyde dehydrogenase: Mmol_0975.
- (S)-Malate <=> Pyruvate + CO2. (S)-Malate + NADP+ <=> Pyruvate + CO2 + NADPH + H+ (R00216, EC 1.1.1.40). Catalysed by malate dehydrogenase (oxaloacetate-decarboxylating)(NADP+): Mmol_0756.
- Sulfate <=> Adenylyl sulfate. ATP + Sulfate <=> Diphosphate + Adenylyl sulfate (R00529, EC 2.7.7.4). Catalysed by sulfate adenylyltransferase subunit 1: Mmol_1002; sulfate adenylyltransferase subunit 2: Mmol_1003.
- 3'-Phosphoadenylyl sulfate <=> Sulfite. Thioredoxin + 3'-Phosphoadenylyl sulfate <=> Thioredoxin disulfide + Sulfite + Adenosine 3',5'-bisphosphate (R02021, EC 1.8.4.8). Catalysed by phosphoadenosine phosphosulfate reductase: Mmol_1004.
- Sulfite <=> Hydrogen sulfide. Hydrogen sulfide + 3 NADP+ + 3 H2O <=> Sulfite + 3 NADPH + 3 H+ (R00858, EC 1.8.1.2). Catalysed by sulfite reductase (NADPH) hemoprotein beta-component: Mmol_1006, Mmol_1441.
- Methanol <=> Formaldehyde. Methanol + 2 Ferricytochrome cL <=> Formaldehyde + 2 Ferrocytochrome cL + 2 H+ (R01146, EC 1.1.2.10). Catalysed by lanthanide-dependent methanol dehydrogenase: Mmol_1770, Mmol_2048.
- Thiosulfate <=> Sulfate. Thiosulfate + 5 H2O + 8 Ferricytochrome c <=> 2 Sulfate + 8 Ferrocytochrome c + 10 H+ (R10151). Catalysed by sulfur-oxidizing protein SoxY: Mmol_0068, Mmol_2118, Mmol_2230; sulfur-oxidizing protein SoxZ: Mmol_2229.
- Hydrogen sulfide <=> Sulfur. Hydrogen sulfide + 2 Ferricytochrome c <=> Sulfur + 2 Ferrocytochrome c + 2 H+ (R09499, EC 1.8.2.3). Catalysed by sulfide dehydrogenase [flavocytochrome c] flavoprotein chain: Mmol_0065, Mmol_0670; cytochrome subunit of sulfide dehydrogenase: Mmol_0669.
- Acetaldehyde <=> Acetate. Acetaldehyde + NADP+ + H2O <=> Acetate + NADPH + H+ (R00711, EC 1.2.1.-). Catalysed by aldehyde dehydrogenase: Mmol_0791.
- Glycolate <=> Glyoxylate. Glycolate + Oxygen <=> Glyoxylate + Hydrogen peroxide (R00475, EC 1.1.3.15). Catalysed by glycolate dehydrogenase iron-sulfur subunit: Mmol_0440.
- Glycolate <=> Glyoxylate. Glycolate + Acceptor <=> Glyoxylate + Reduced acceptor (R00476, EC 1.1.99.14). Catalysed by glycolate dehydrogenase iron-sulfur subunit: Mmol_0440.
- Pyruvate <=> Phosphoenolpyruvate. ATP + Pyruvate <=> ADP + Phosphoenolpyruvate (R00200, EC 2.7.1.40). Catalysed by pyruvate kinase: Mmol_1977.
- Pyruvate <=> Acetyl-CoA. Pyruvate + CoA + NAD+ <=> Acetyl-CoA + CO2 + NADH + H+ (R00209, EC 1.2.1.104). Catalysed by pyruvate dehydrogenase E1 component: Mmol_0653; dihydrolipoyl dehydrogenase: Mmol_0656; pyruvate dehydrogenase E2 component (dihydrolipoyllysine-residue acetyltransferase): Mmol_0654.
- L-Glutamate <=> L-Glutamine. 2 L-Glutamate + NADP+ <=> L-Glutamine + 2-Oxoglutarate + NADPH + H+ (R00114, EC 1.4.1.13). Catalysed by glutamate synthase (NADPH) large chain: Mmol_2309; glutamate synthase (NADPH) small chain: Mmol_2308.
- 2-Oxoglutarate <=> Succinyl-CoA. 2-Oxoglutarate + CoA + NAD+ <=> Succinyl-CoA + CO2 + NADH + H+ (R08549, EC 1.2.1.105). Catalysed by dihydrolipoyl dehydrogenase: Mmol_0656.
- L-Glutamate <=> L-Glutamyl-tRNA(Glu). tRNA(Glu) + L-Glutamate + ATP <=> L-Glutamyl-tRNA(Glu) + Diphosphate + AMP (R05578, EC 6.1.1.17). Catalysed by glutamyl-tRNA synthetase: Mmol_0889.
- L-Glutamyl-tRNA(Glu) <=> (S)-4-Amino-5-oxopentanoate. L-Glutamyl-tRNA(Glu) + NADPH + H+ <=> (S)-4-Amino-5-oxopentanoate + tRNA(Glu) + NADP+ (R04109, EC 1.2.1.70). Catalysed by glutamyl-tRNA reductase: Mmol_2240.
- (S)-4-Amino-5-oxopentanoate <=> 5-Aminolevulinate. 5-Aminolevulinate <=> (S)-4-Amino-5-oxopentanoate (R02272, EC 5.4.3.8). Catalysed by glutamate-1-semialdehyde 2,1-aminomutase: Mmol_2310.
- 5-Aminolevulinate <=> Porphobilinogen. 2 5-Aminolevulinate <=> Porphobilinogen + 2 H2O (R00036, EC 4.2.1.24). Catalysed by porphobilinogen synthase: Mmol_2176.
- Porphobilinogen <=> Hydroxymethylbilane. 4 Porphobilinogen + H2O <=> Hydroxymethylbilane + 4 Ammonia (R00084, EC 2.5.1.61). Catalysed by hydroxymethylbilane synthase: Mmol_0166.
- Hydroxymethylbilane <=> Uroporphyrinogen III. Hydroxymethylbilane <=> Uroporphyrinogen III + H2O (R03165, EC 4.2.1.75). Catalysed by uroporphyrinogen-III synthase: Mmol_0165.
- Uroporphyrinogen III <=> Precorrin 2. 2 S-Adenosyl-L-methionine + Uroporphyrinogen III <=> 2 S-Adenosyl-L-homocysteine + Precorrin 2 (R03194, EC 2.1.1.107). Catalysed by uroporphyrin-III C-methyltransferase / precorrin-2 dehydrogenase / sirohydrochlorin ferrochelatase: Mmol_1864; uroporphyrin-III C-methyltransferase: Mmol_0164.
- Precorrin 2 <=> Sirohydrochlorin. Precorrin 2 + NAD+ <=> Sirohydrochlorin + NADH + H+ (R03947, EC 1.3.1.76). Catalysed by uroporphyrin-III C-methyltransferase / precorrin-2 dehydrogenase / sirohydrochlorin ferrochelatase: Mmol_1864.
- D-Ribose 5-phosphate <=> 5-Phospho-alpha-D-ribose 1-diphosphate. ATP + D-Ribose 5-phosphate <=> AMP + 5-Phospho-alpha-D-ribose 1-diphosphate (R01049, EC 2.7.6.1). Catalysed by ribose-phosphate pyrophosphokinase: Mmol_1830.
- L-Serine <=> O-Acetyl-L-serine. L-Serine + Acetyl-CoA <=> O-Acetyl-L-serine + CoA (R00586, EC 2.3.1.30). Catalysed by serine O-acetyltransferase: Mmol_0798, Mmol_1670.
- Hydrogen sulfide + O-Acetyl-L-serine <=> Acetate + L-Cysteine. O-Acetyl-L-serine + Hydrogen sulfide <=> L-Cysteine + Acetate (R00897, EC 2.5.1.47). Catalysed by cysteine synthase: Mmol_0796.
- L-Serine <=> 5,10-Methylenetetrahydromethanopterin. L-Serine + 5,6,7,8-Tetrahydromethanopterin <=> 5,10-Methylenetetrahydromethanopterin + Glycine + H2O (R09099, EC 2.1.2.1). Catalysed by glycine hydroxymethyltransferase: Mmol_1559.
- 5,10-Methylenetetrahydromethanopterin <=> 5,10-Methenyltetrahydromethanopterin. 5,10-Methylenetetrahydromethanopterin + NADP+ <=> 5,10-Methenyltetrahydromethanopterin + NADPH (R08059, EC 1.5.1.-). Catalysed by methylene-tetrahydromethanopterin dehydrogenase: Mmol_1346.
- 2-Phospho-D-glycerate <=> 3-Phospho-D-glycerate (R01518, EC 5.4.2.12). Catalysed by 2,3-bisphosphoglycerate-independent phosphoglycerate mutase: Mmol_0564.
- alpha-D-Glucose 6-phosphate <=> beta-D-Fructose 6-phosphate (R02740, EC 5.3.1.9). Catalysed by glucose-6-phosphate isomerase: Mmol_0827.
- Formate <=> CO2. Formate + NAD+ <=> H+ + CO2 + NADH (R00519, EC 1.17.1.9). Catalysed by formate dehydrogenase major subunit: Mmol_2033; formate dehydrogenase iron-sulfur subunit: Mmol_2034; formate dehydrogenase subunit delta: Mmol_2031; formate dehydrogenase subunit gamma: Mmol_2035.
- Formylmethanofuran <=> Formate. Formylmethanofuran + H2O <=> Formate + Methanofuran (R08060, EC 1.2.7.12). Catalysed by formylmethanofuran dehydrogenase subunit A: Mmol_0861; formylmethanofuran dehydrogenase subunit B: Mmol_0862; formylmethanofuran dehydrogenase subunit C: Mmol_0858.
- Methylamine <=> Formaldehyde. Methylamine + H2O + 2 Amicyanin <=> Formaldehyde + Ammonia + 2 Reduced amicyanin + 2 H+ (R00606, EC 1.4.9.1). Catalysed by methylamine dehydrogenase light chain: Mmol_1572; methylamine dehydrogenase heavy chain: Mmol_1575.
- Formaldehyde <=> 5,10-Methylenetetrahydromethanopterin. 5,6,7,8-Tetrahydromethanopterin + Formaldehyde <=> 5,10-Methylenetetrahydromethanopterin + H2O (R08058, EC 4.2.1.147). Catalysed by 5,6,7,8-tetrahydromethanopterin hydro-lyase: Mmol_0024, Mmol_1253, Mmol_2056.
- L-Aspartate 4-semialdehyde <=> (2S,4S)-4-Hydroxy-2,3,4,5-tetrahydrodipicolinate. L-Aspartate 4-semialdehyde + Pyruvate <=> (2S,4S)-4-Hydroxy-2,3,4,5-tetrahydrodipicolinate + H2O (R10147, EC 4.3.3.7). Catalysed by 4-hydroxy-tetrahydrodipicolinate synthase: Mmol_1953.
- 3'-Phosphoadenylyl sulfate <=> Adenylyl sulfate. 3'-Phosphoadenylyl sulfate + H2O <=> Adenylyl sulfate + Orthophosphate (R00508, EC 3.1.3.7). Catalysed by 3'(2'), 5'-bisphosphate nucleotidase: Mmol_1086.
- O-Succinyl-L-homoserine + Hydrogen sulfide <=> L-Homocysteine + Succinate (R01288, EC 2.5.1.-). Catalysed by O-succinylhomoserine sulfhydrylase: Mmol_0987.
- D-Glucose 1-phosphate <=> UDP-glucose. UTP + D-Glucose 1-phosphate <=> Diphosphate + UDP-glucose (R00289, EC 2.7.7.9). Catalysed by UTP--glucose-1-phosphate uridylyltransferase: Mmol_1782.
- UDP-glucose <=> UDP-glucuronate. UDP-glucose + H2O + 2 NAD+ <=> UDP-glucuronate + 2 NADH + 2 H+ (R00286, EC 1.1.1.22). Catalysed by UDPglucose 6-dehydrogenase: Mmol_1785.
- O-Phospho-L-serine <=> L-Serine. O-Phospho-L-serine + H2O <=> L-Serine + Orthophosphate (R00582, EC 3.1.3.3). Catalysed by phosphoserine phosphatase: Mmol_0675.
- Ethanol <=> Acetaldehyde. Ethanol + NADP+ <=> Acetaldehyde + NADPH + H+ (R00746, EC 1.1.1.2). Catalysed by alcohol dehydrogenase (NADP+): Mmol_1813.
- beta-D-Glucose <=> beta-D-Glucose 6-phosphate. ATP + beta-D-Glucose <=> ADP + beta-D-Glucose 6-phosphate (R01600, EC 2.7.1.2). Catalysed by glucokinase: Mmol_0832.
- alpha-D-Glucose <=> alpha-D-Glucose 6-phosphate. ATP + alpha-D-Glucose <=> ADP + alpha-D-Glucose 6-phosphate (R01786, EC 2.7.1.2). Catalysed by glucokinase: Mmol_0832.
- D-Glucose 1-phosphate <=> alpha-D-Glucose 6-phosphate (R00959, EC 5.4.2.2). Catalysed by phosphoglucomutase: Mmol_1563.
- L-Homoserine <=> O-Phospho-L-homoserine. ATP + L-Homoserine <=> ADP + O-Phospho-L-homoserine (R01771, EC 2.7.1.39). Catalysed by homoserine kinase type II: Mmol_0412.
- O-Phospho-L-homoserine <=> L-Threonine. O-Phospho-L-homoserine + H2O <=> L-Threonine + Orthophosphate (R01466, EC 4.2.3.1). Catalysed by threonine synthase: Mmol_1532.
- L-Homoserine <=> L-Aspartate 4-semialdehyde. L-Homoserine + NAD+ <=> L-Aspartate 4-semialdehyde + NADH + H+ (R01773, EC 1.1.1.3). Catalysed by homoserine dehydrogenase: Mmol_1533.
- L-Homoserine <=> L-Aspartate 4-semialdehyde. L-Homoserine + NADP+ <=> L-Aspartate 4-semialdehyde + NADPH + H+ (R01775, EC 1.1.1.3). Catalysed by homoserine dehydrogenase: Mmol_1533.
- L-Homoserine <=> O-Succinyl-L-homoserine. Succinyl-CoA + L-Homoserine <=> CoA + O-Succinyl-L-homoserine (R01777, EC 2.3.1.46). Catalysed by homoserine O-acetyltransferase/O-succinyltransferase: Mmol_2244.
- N-Succinyl-LL-2,6-diaminoheptanedioate <=> LL-2,6-Diaminoheptanedioate. N-Succinyl-LL-2,6-diaminoheptanedioate + H2O <=> Succinate + LL-2,6-Diaminoheptanedioate (R02734, EC 3.5.1.18). Catalysed by succinyl-diaminopimelate desuccinylase: Mmol_0698.
- LL-2,6-Diaminoheptanedioate <=> meso-2,6-Diaminoheptanedioate (R02735, EC 5.1.1.7). Catalysed by diaminopimelate epimerase: Mmol_2194.
- meso-2,6-Diaminoheptanedioate <=> L-Lysine. meso-2,6-Diaminoheptanedioate <=> L-Lysine + CO2 (R00451, EC 4.1.1.20). Catalysed by diaminopimelate decarboxylase: Mmol_2277.
- L-Fuculose 1-phosphate <=> (S)-Lactaldehyde + Glycerone phosphate. L-Fuculose 1-phosphate <=> Glycerone phosphate + (S)-Lactaldehyde (R02262, EC 4.1.2.17). Catalysed by L-fuculose-phosphate aldolase: Mmol_1554.
- O-Phospho-L-serine <=> 3-Phosphonooxypyruvate. O-Phospho-L-serine + 2-Oxoglutarate <=> 3-Phosphonooxypyruvate + L-Glutamate (R04173, EC 2.6.1.52). Catalysed by phosphoserine aminotransferase: Mmol_0990.
- 2,3,4,5-Tetrahydrodipicolinate <=> (2S,4S)-4-Hydroxy-2,3,4,5-tetrahydrodipicolinate. 2,3,4,5-Tetrahydrodipicolinate + NAD+ + H2O <=> (2S,4S)-4-Hydroxy-2,3,4,5-tetrahydrodipicolinate + NADH + H+ (R04198, EC 1.17.1.8). Catalysed by 4-hydroxy-tetrahydrodipicolinate reductase: Mmol_1708.
- 2,3,4,5-Tetrahydrodipicolinate <=> (2S,4S)-4-Hydroxy-2,3,4,5-tetrahydrodipicolinate. 2,3,4,5-Tetrahydrodipicolinate + NADP+ + H2O <=> (2S,4S)-4-Hydroxy-2,3,4,5-tetrahydrodipicolinate + NADPH + H+ (R04199, EC 1.17.1.8). Catalysed by 4-hydroxy-tetrahydrodipicolinate reductase: Mmol_1708.
- Protoanemonin <=> cis-Acetylacrylate. Protoanemonin + H2O <=> cis-Acetylacrylate (R05510, EC 3.1.1.45). Catalysed by carboxymethylenebutenolidase: Mmol_2306.
- 2,3,4,5-Tetrahydrodipicolinate <=> N-Succinyl-2-L-amino-6-oxoheptanedioate. Succinyl-CoA + 2,3,4,5-Tetrahydrodipicolinate + H2O <=> CoA + N-Succinyl-2-L-amino-6-oxoheptanedioate (R04365, EC 2.3.1.117). Catalysed by 2,3,4,5-tetrahydropyridine-2,6-dicarboxylate N-succinyltransferase: Mmol_0700.
- N-Succinyl-LL-2,6-diaminoheptanedioate <=> N-Succinyl-2-L-amino-6-oxoheptanedioate. N-Succinyl-LL-2,6-diaminoheptanedioate + 2-Oxoglutarate <=> N-Succinyl-2-L-amino-6-oxoheptanedioate + L-Glutamate (R04475, EC 2.6.1.17). Catalysed by acetylornithine/N-succinyldiaminopimelate aminotransferase: Mmol_1370; N-succinyldiaminopimelate aminotransferase: Mmol_0847.
- cis-4-Carboxymethylenebut-2-en-4-olide <=> 2-Maleylacetate. cis-4-Carboxymethylenebut-2-en-4-olide + H2O <=> 2-Maleylacetate (R03893, EC 3.1.1.45). Catalysed by carboxymethylenebutenolidase: Mmol_2306.
- Ethanol <=> Acetaldehyde. Ethanol + 2 Ferricytochrome c <=> 2 Ferrocytochrome c + Acetaldehyde + 2 H+ (R05198, EC 1.1.2.8). Catalysed by alcohol dehydrogenase (cytochrome c): Mmol_1214.
- 2-Chloroethanol <=> Chloroacetaldehyde. 2-Chloroethanol + 2 Ferricytochrome c <=> Chloroacetaldehyde + 2 Ferrocytochrome c + 2 H+ (R05285, EC 1.1.2.8). Catalysed by alcohol dehydrogenase (cytochrome c): Mmol_1214.
- Phenylpropanoate <=> cis-3-(Carboxy-ethyl)-3,5-cyclo-hexadiene-1,2-diol. Phenylpropanoate + Oxygen + NADH + H+ <=> cis-3-(Carboxy-ethyl)-3,5-cyclo-hexadiene-1,2-diol + NAD+ (R06782, EC 1.14.12.19). Catalysed by 3-phenylpropionate/trans-cinnamate dioxygenase ferredoxin component: Mmol_1123.
- cis-2-Chloro-4-carboxymethylenebut-2-en-1,4-olide <=> 2-Chloromaleylacetate. cis-2-Chloro-4-carboxymethylenebut-2-en-1,4-olide + H2O <=> 2-Chloromaleylacetate (R05511, EC 3.1.1.45). Catalysed by carboxymethylenebutenolidase: Mmol_2306.
- trans-4-Carboxymethylenebut-2-en-4-olide <=> 2-Maleylacetate. trans-4-Carboxymethylenebut-2-en-4-olide + H2O <=> 2-Maleylacetate (R06838, EC 3.1.1.45). Catalysed by carboxymethylenebutenolidase: Mmol_2306.
- 2,5-Dichloro-carboxymethylenebut-2-en-4-olide <=> 2,5-Dichloro-4-oxohex-2-enedioate. 2,5-Dichloro-carboxymethylenebut-2-en-4-olide + H2O <=> 2,5-Dichloro-4-oxohex-2-enedioate (R06835, EC 3.1.1.45). Catalysed by carboxymethylenebutenolidase: Mmol_2306.
- Trinitrotoluene <=> 4-Hydroxylamino-2,6-dinitrotoluene. Trinitrotoluene + 2 NADPH + 2 H+ <=> 4-Hydroxylamino-2,6-dinitrotoluene + 2 NADP+ + H2O (R08014, EC 1.-.-.-). Catalysed by N-ethylmaleimide reductase: Mmol_0060, Mmol_0063, Mmol_0733.
- Trinitrotoluene <=> 4-Hydroxylamino-2,6-dinitrotoluene. Trinitrotoluene + 2 NADH + 2 H+ <=> 4-Hydroxylamino-2,6-dinitrotoluene + 2 NAD+ + H2O (R08017, EC 1.-.-.-). Catalysed by N-ethylmaleimide reductase: Mmol_0060, Mmol_0063, Mmol_0733.
- Trinitrotoluene <=> 2-Hydroxylamino-4,6-dinitrotoluene. Trinitrotoluene + 2 NADH + 2 H+ <=> 2-Hydroxylamino-4,6-dinitrotoluene + 2 NAD+ + H2O (R08042, EC 1.-.-.-). Catalysed by N-ethylmaleimide reductase: Mmol_0060, Mmol_0063, Mmol_0733.
- 5-Fluoromuconolactone <=> 2-Maleylacetate. 5-Fluoromuconolactone + H2O <=> 2-Maleylacetate + Hydrofluoric acid (R08120, EC 3.1.1.45). Catalysed by carboxymethylenebutenolidase: Mmol_2306.
- 4-Fluoromuconolactone <=> 2-Maleylacetate. 4-Fluoromuconolactone + H2O <=> 2-Maleylacetate + Hydrofluoric acid (R08121, EC 3.1.1.45). Catalysed by carboxymethylenebutenolidase: Mmol_2306.
- 2,3,5-Trichlorodienelactone <=> 2,3,5-Trichloromaleylacetate. 2,3,5-Trichlorodienelactone + H2O <=> 2,3,5-Trichloromaleylacetate (R09136, EC 3.1.1.45). Catalysed by carboxymethylenebutenolidase: Mmol_2306.
- 3-Chloro-2-methyldienelactone <=> 3-Chloro-2-methylmaleylacetate. 3-Chloro-2-methyldienelactone + H2O <=> 3-Chloro-2-methylmaleylacetate (R09220, EC 3.1.1.45). Catalysed by carboxymethylenebutenolidase: Mmol_2306.
- 2-Chloro-5-methyl-cis-dienelactone <=> 2-Chloro-5-methylmaleylacetate. 2-Chloro-5-methyl-cis-dienelactone + H2O <=> 2-Chloro-5-methylmaleylacetate (R09222, EC 3.1.1.45). Catalysed by carboxymethylenebutenolidase: Mmol_2306.
- 3-Hydroxyaminophenol <=> Aminohydroquinone (R06988, EC 5.4.4.3). Catalysed by 3-(hydroxyamino)phenol mutase: Mmol_2138.
- 3-Hydroxyaminophenol <=> 4-Aminocatechol (R09284, EC 5.4.4.3). Catalysed by 3-(hydroxyamino)phenol mutase: Mmol_2138.
- Methanesulfonic acid <=> Sulfite. Methanesulfonic acid + Reduced FMN + Oxygen <=> FMN + Sulfite + H2O + Formaldehyde (R10206, EC 1.14.14.34, 1.14.14.5). Catalysed by FMN reductase: Mmol_0099; alkanesulfonate monooxygenase: Mmol_0110, Mmol_0111.

[Other genes on the map]
- Mmol_1678: ferredoxin, 2Fe-2S type, ISC system [K04755]
- Mmol_2047: mxaJ protein [K16254]
- Mmol_2045: cytochrome c class I [K16255]
- Mmol_2046: cytochrome c class I [K16255]
- Mmol_1105: MxaA protein, putative [K16256]
- Mmol_1544: von Willebrand factor type A [K16257]
- Mmol_1103: conserved hypothetical protein [K16258]
- Mmol_1102: von Willebrand factor, type A [K16259]
- Mmol_1546: von Willebrand factor, type A [K16259]

[Modules complete in this genome]
- Pentose phosphate pathway (Pentose phosphate cycle) (M00004)
- Pentose phosphate pathway, oxidative phase, glucose-6P => ribulose-5P (M00006)
- Pentose phosphate pathway, non-oxidative phase, fructose-6P => ribose-5P (M00007)
- Entner-Doudoroff pathway, glucose-6P => glyceraldehyde-3P + pyruvate (M00008)
- Assimilatory nitrate reduction, nitrate => ammonia (M00531)
- Pentose phosphate pathway, archaea, fructose-6P => ribose-5P (M00580)
- Sulfide oxidation, sulfide => sulfur (M00985)
- Methylcitrate cycle (M00982)
